One subsystem of 1091045.3 (emmamglass/PATHGENN), a genome-scale metabolic model of Cutibacterium acnes subsp. defendens ATCC 11828: 6 reactions and 7 genes.
The model file names no subsystems; reactions are grouped by the subsystem or pathway that their identifiers have in BiGG, VMH, KEGG or MetaCyc, so a group may be only a fragment of its pathway.
Identifiers like pac:PPA1705 are KEGG genes, often of other species, which seem to stand in for this genome's matching genes.

reaction | equation | compartment | EC | gene rule | PMID
Biotin:CoA ligase (AMP-forming) | BIOT + ATP -> Biotinyl-5-AMP + PPi | cytosol | 6.2.1.11, 6.3.4.10, 6.3.4.11 | pac:PPA1705 or wci:WS105_0555 | -
Biotinyl-5'-AMP:apo-[carboxylase] ligase (AMP-forming) | Apo-[carboxylase] + Biotinyl-5-AMP <-> Holo-[carboxylase] + AMP + 2 H+ | cytosol | 6.3.4.10, 6.3.4.11, 6.3.4.15 | pac:PPA1705 or wci:WS105_0555 | -
S-Adenosyl-L-Methionine:Malonyl-Coa O-Methyltransferase | S-Adenosyl-L-methionine + Malonyl-CoA <-> Malonyl-CoA methyl ester + S-Adenosyl-homocysteine | cytosol | 2.1.1.197 | thk:CCZ27_11355 | -
6-Carboxyhexanoyl-Coa:L-Alanine C-Carboxyhexanoyltransferase (Decarboxylating) | Pimeloyl-CoA + L-Alanine + H+ <-> 8-Amino-7-oxononanoate + CoA + CO2 | cytosol | 2.3.1.47 | pad:TIIST44_02135 | -
7,8-diaminonanoate transaminase | 8-Amino-7-oxononanoate + S-Adenosyl-L-methionine <-> S-Adenosyl-4-methylthio-2-oxobutanoate + 7-8-Diaminononanoate | cytosol | 2.6.1.62 | pad:TIIST44_09805 | -
7,8-Diaminononanoate:carbon-dioxide cyclo-ligase | 7-8-Diaminononanoate + ATP + CO2 -> Dethiobiotin + ADP + Phosphate + 3 H+ | cytosol | 6.3.3.3 | pad:TIIST44_09800 or sgl:SG1466 | -

Genes: pac:PPA1705, wci:WS105_0555, thk:CCZ27_11355, pad:TIIST44_09800, sgl:SG1466, pad:TIIST44_09805, pad:TIIST44_02135

Subsystem: Biotin metabolism